One subsystem of AGORA2 Staphylococcus hominis SK119, a genome-scale metabolic model of Staphylococcus hominis SK119, version 2.01: 3 reactions and 3 genes.

reaction | equation | compartment | EC | gene rule | PMID
6, 7-Dihydropteridine Reductase | 6,7-dihydrobiopterin + H+ + NADH => NAD+ + 5,6,7,8-tetrahydrobiopterin | cytosol | 1.5.1.34 | STAHO0001_RS01875 or STAHO0001_RS07510 | -
GTP Cyclohydrolase I | GTP + H2O => 7,8-dihydroneopterin 3-triphosphate(4-) + Formate + H+ | cytosol | 3.5.4.16 | 629742.3.945_2.peg | -
NADPH:6, 7-Dihydropteridine Oxidoreductase Ec:1.5.1.34 | 6,7-dihydrobiopterin + H+ + NADPH => NADP+ + 5,6,7,8-tetrahydrobiopterin | cytosol | - | STAHO0001_RS01875 or STAHO0001_RS07510 | -

Subsystem: Tetrahydrobiopterin metabolism